One subsystem of Hyphomicrobium-nitrativorans (paromita98/RECONSTRUCTION-OF-GENOME-SCALE-METABOLIC-MODEL), a genome-scale metabolic model of Hyphomicrobium nitrativorans: 6 reactions and 2 genes.

1. fumarate reductase, EC 1.3.5.1
   Fumarate + Menaquinol 8 => Succinate + Menaquinone 8  (cytosol)
   Genes: NC_022997_1_384419_382635 or NC_022997_1_496259_496945

2. fumarate reductase complex (i.e. FRD, involved in anaerobic respiration, repressed in aerobic respiration), EC 1.3.5.1
   Succinate + Ubiquinone-8 => Fumarate + Ubiquinol-8  (cytosol)
   Genes: NC_022997_1_384419_382635 or NC_022997_1_496259_496945

3. fumarate reductase, EC 1.3.5.1
   Fumarate + 2-Demethylmenaquinol 8 => Succinate + 2-Demethylmenaquinone 8  (cytosol)
   Genes: NC_022997_1_384419_382635 or NC_022997_1_496259_496945

4. Succinic dehydrogenase, EC 1.3.5.1
   Succinate + Ubiquinone-6 => Fumarate + Ubiquinol-6  (cytosol)
   Genes: NC_022997_1_384419_382635 or NC_022997_1_496259_496945

5. succinate dehydrogenase (menaquinol 7:0 proton), EC 1.3.5.1
   Fumarate [cytosol] + mql7 [extracellular space] <=> Succinate [cytosol] + Menaquinone 7 [extracellular space]
   Genes: NC_022997_1_384419_382635 or NC_022997_1_496259_496945

6. succinate dehydrogenase (methylmenaquinol 7: 0proton), EC 1.3.5.1
   Fumarate [cytosol] + methymenaquinol 7 [extracellular space] => Succinate [cytosol] + methylmenaquinone 7 [extracellular space]
   Genes: NC_022997_1_384419_382635 or NC_022997_1_496259_496945

Subsystem: hydrogen to fumarate electron transfer